KERATAN SULFATE SYNTHESIS in an organism or community that the file does not name
Subsystem of AUG25_reduced_model_CF_ZeLa_P6_Bio17 (LewisLabUCSD/iCHO3K), a genome-scale metabolic model of an organism or community that the file does not name. It holds 59 reactions and 23 genes.

1. beta-N-acetylglucosaminylglycopeptide beta-1,4-galactosyltransferase, Golgi
   2 udpgalactose + core4 g => 2 H+ + 2 udp c9h11n2o12p2 + keratan sulfate ii biosynthesis, precursor 1  (Golgi apparatus)
   Genes: B4galt5 or B4galt1 or B4galt3 or B4galt2 or B4galt4

2. beta-galactoside alpha-2,3-sialyltransferase
   cmp-n-acetylneuraminate + keratan sulfate ii biosynthesis, precursor 1 => H+ + cmp c9h12n3o8p + keratan sulfate ii boisynthesis, precursor 2  (Golgi apparatus)
   Genes: St3gal4 or LOC100754088 or St3gal2 or LOC113830741

3. N-acetyllactosaminide beta-1,3-N-acetylglucosaminyltransferase, Golgi apparatus
   udp-n-acetyl-d-glucosamine + keratan sulfate ii boisynthesis, precursor 2 => H+ + udp c9h11n2o12p2 + keratan sulfate ii biosynthesis, precursor 3  (Golgi apparatus)
   Genes: B3gnt2 or B3gnt4 or B4gat1 or B3gnt7 or B3gntl1 or B3gnt3 or B3gnt8 or B3gnt9

4. beta-N-acetylglucosaminylglycopeptide beta-1,4-galactosyltransferase, Golgi
   udpgalactose + keratan sulfate ii biosynthesis, precursor 3 => H+ + udp c9h11n2o12p2 + keratan sulfate ii biosynthesis, precursor 4  (Golgi apparatus)
   Genes: B4galt5 or B4galt1 or B4galt3 or B4galt2 or B4galt4

5. N-acetyllactosaminide beta-1,3-N-acetylglucosaminyltransferase, Golgi apparatus
   udp-n-acetyl-d-glucosamine + keratan sulfate ii biosynthesis, precursor 4 => H+ + udp c9h11n2o12p2 + keratan sulfate ii biosynthesis, precursor 5  (Golgi apparatus)
   Genes: B3gnt2 or B3gnt4 or B4gat1 or B3gnt7 or B3gntl1 or B3gnt3 or B3gnt8 or B3gnt9

6. galactose/N-acetylglucosamine 6-O-sulfotransferase, Golgi apparatus
   keratan sulfate ii biosynthesis, precursor 5 + 3'-phosphoadenosine 5'-phosphosulfate; (2r,3s,4r,5r)-5-(6-amino-9h-purin-9-yl)-4-hydroxy-2-({[(sulfonatooxy)phosphinato]oxy}methyl)oxolan-3-yl phosphate => H+ + keratan sulfate ii biosynthesis, precursor 6 + adenosine 3',5'-bismonophosphate  (Golgi apparatus)
   Genes: Chst2 or Chst4 or Chst6

7. beta-N-acetylglucosaminylglycopeptide beta-1,4-galactosyltransferase, Golgi
   udpgalactose + keratan sulfate ii biosynthesis, precursor 6 => H+ + udp c9h11n2o12p2 + keratan sulfate ii biosynthesis, precursor 7  (Golgi apparatus)
   Genes: B4galt5 or B4galt1 or B4galt3 or B4galt2 or B4galt4

8. N-acetyllactosaminide beta-1,3-N-acetylglucosaminyltransferase, Golgi apparatus
   udp-n-acetyl-d-glucosamine + keratan sulfate ii biosynthesis, precursor 7 => H+ + udp c9h11n2o12p2 + keratan sulfate ii biosynthesis, precursor 8  (Golgi apparatus)
   Genes: B3gnt2 or B3gnt4 or B4gat1 or B3gnt7 or B3gntl1 or B3gnt3 or B3gnt8 or B3gnt9

9. galactose/N-acetylglucosamine 6-O-sulfotransferase, Golgi apparatus
   keratan sulfate ii biosynthesis, precursor 8 + 3'-phosphoadenosine 5'-phosphosulfate; (2r,3s,4r,5r)-5-(6-amino-9h-purin-9-yl)-4-hydroxy-2-({[(sulfonatooxy)phosphinato]oxy}methyl)oxolan-3-yl phosphate => H+ + keratan sulfate ii biosynthesis, precursor 9 + adenosine 3',5'-bismonophosphate  (Golgi apparatus)
   Genes: Chst2 or Chst4 or Chst6

10. beta-N-acetylglucosaminylglycopeptide beta-1,4-galactosyltransferase, Golgi
   udpgalactose + keratan sulfate ii biosynthesis, precursor 9 => H+ + udp c9h11n2o12p2 + keratan sulfate ii biosynthesis, precursor 10  (Golgi apparatus)
   Genes: B4galt5 or B4galt1 or B4galt3 or B4galt2 or B4galt4

11. galactose/N-acetylglucosamine 6-O-sulfotransferase, Golgi apparatus
   keratan sulfate ii biosynthesis, precursor 10 + 3'-phosphoadenosine 5'-phosphosulfate; (2r,3s,4r,5r)-5-(6-amino-9h-purin-9-yl)-4-hydroxy-2-({[(sulfonatooxy)phosphinato]oxy}methyl)oxolan-3-yl phosphate => H+ + adenosine 3',5'-bismonophosphate + keratan sulfate ii (core 4-linked)  (Golgi apparatus)
   Genes: Chst1 or Chst3

12. beta-galactoside alpha-2,3-sialyltransferase (core 2)
   cmp-n-acetylneuraminate + core2 g => H+ + cmp c9h12n3o8p + keratan sulfate ii biosynthesis, precursor 1  (Golgi apparatus)
   Genes: St3gal4 or LOC100754088 or St3gal2 or LOC113830741

13. beta-N-acetylglucosaminylglycopeptide beta-1,4-galactosyltransferase, Golgi
   udpgalactose + keratan sulfate ii biosynthesis, precursor 1 => H+ + udp c9h11n2o12p2 + keratan sulfate ii biosynthesis, precursor 2  (Golgi apparatus)
   Genes: B4galt5 or B4galt1 or B4galt3 or B4galt2 or B4galt4

14. N-acetyllactosaminide beta-1,3-N-acetylglucosaminyltransferase, Golgi apparatus
   udp-n-acetyl-d-glucosamine + keratan sulfate ii biosynthesis, precursor 2 => H+ + udp c9h11n2o12p2 + keratan sulfate ii biosynthesis, precursor 3  (Golgi apparatus)
   Genes: B3gnt2 or B3gnt4 or B4gat1 or B3gnt7 or B3gntl1 or B3gnt3 or B3gnt8 or B3gnt9

15. beta-N-acetylglucosaminylglycopeptide beta-1,4-galactosyltransferase, Golgi
   udpgalactose + keratan sulfate ii biosynthesis, precursor 3 => H+ + udp c9h11n2o12p2 + keratan sulfate ii biosynthesis, precursor 4  (Golgi apparatus)
   Genes: B4galt5 or B4galt1 or B4galt3 or B4galt2 or B4galt4

16. N-acetyllactosaminide beta-1,3-N-acetylglucosaminyltransferase, Golgi apparatus
   udp-n-acetyl-d-glucosamine + keratan sulfate ii biosynthesis, precursor 4 => H+ + udp c9h11n2o12p2 + keratan sulfate ii biosynthesis, precursor 5  (Golgi apparatus)
   Genes: B3gnt2 or B3gnt4 or B4gat1 or B3gnt7 or B3gntl1 or B3gnt3 or B3gnt8 or B3gnt9

17. galactose/N-acetylglucosamine 6-O-sulfotransferase, Golgi apparatus
   keratan sulfate ii biosynthesis, precursor 5 + 3'-phosphoadenosine 5'-phosphosulfate; (2r,3s,4r,5r)-5-(6-amino-9h-purin-9-yl)-4-hydroxy-2-({[(sulfonatooxy)phosphinato]oxy}methyl)oxolan-3-yl phosphate => H+ + keratan sulfate ii biosynthesis, precursor 6 + adenosine 3',5'-bismonophosphate  (Golgi apparatus)
   Genes: Chst2 or Chst4 or Chst6

18. beta-N-acetylglucosaminylglycopeptide beta-1,4-galactosyltransferase, Golgi
   udpgalactose + keratan sulfate ii biosynthesis, precursor 6 => H+ + udp c9h11n2o12p2 + keratan sulfate ii biosynthesis, precursor 7  (Golgi apparatus)
   Genes: B4galt5 or B4galt1 or B4galt3 or B4galt2 or B4galt4

19. N-acetyllactosaminide beta-1,3-N-acetylglucosaminyltransferase, Golgi apparatus
   udp-n-acetyl-d-glucosamine + keratan sulfate ii biosynthesis, precursor 7 => H+ + udp c9h11n2o12p2 + keratan sulfate ii biosynthesis, precursor 8  (Golgi apparatus)
   Genes: B3gnt2 or B3gnt4 or B4gat1 or B3gnt7 or B3gntl1 or B3gnt3 or B3gnt8 or B3gnt9

20. galactose/N-acetylglucosamine 6-O-sulfotransferase, Golgi apparatus
   keratan sulfate ii biosynthesis, precursor 8 + 3'-phosphoadenosine 5'-phosphosulfate; (2r,3s,4r,5r)-5-(6-amino-9h-purin-9-yl)-4-hydroxy-2-({[(sulfonatooxy)phosphinato]oxy}methyl)oxolan-3-yl phosphate => H+ + keratan sulfate ii biosynthesis, precursor 9 + adenosine 3',5'-bismonophosphate  (Golgi apparatus)
   Genes: Chst2 or Chst4 or Chst6

21. beta-N-acetylglucosaminylglycopeptide beta-1,4-galactosyltransferase, Golgi
   udpgalactose + keratan sulfate ii biosynthesis, precursor 9 => H+ + udp c9h11n2o12p2 + keratan sulfate ii biosynthesis, precursor 10  (Golgi apparatus)
   Genes: B4galt5 or B4galt1 or B4galt3 or B4galt2 or B4galt4

22. galactose/N-acetylglucosamine 6-O-sulfotransferase, Golgi apparatus
   keratan sulfate ii biosynthesis, precursor 10 + 3'-phosphoadenosine 5'-phosphosulfate; (2r,3s,4r,5r)-5-(6-amino-9h-purin-9-yl)-4-hydroxy-2-({[(sulfonatooxy)phosphinato]oxy}methyl)oxolan-3-yl phosphate => H+ + adenosine 3',5'-bismonophosphate + keratan sulfate ii (core 2-linked)  (Golgi apparatus)
   Genes: Chst1 or Chst3

23. beta-galactoside alpha-2,3-sialyltransferase (complex N-glycan)
   cmp-n-acetylneuraminate + {[galactosyl-(1,4)-n-acetyl-glucosaminyl-(1,2)-mannosyl-(1,3)-],[n-acetyl-glucosaminyl-(1,2)-mannosyl-(1,6)-]mannosyl-(1,4)-n-acetyl-glucosaminyl-(1,4)-[fucosyl-(1,6)]-n-acetyl-glucosaminyl}asparagine => H+ + cmp c9h12n3o8p + keratan sulfate i biosynthesis, precursor 1  (Golgi apparatus)
   Genes: St3gal3

24. N-acetyllactosaminide beta-1,3-N-acetylglucosaminyltransferase, Golgi apparatus
   udp-n-acetyl-d-glucosamine + keratan sulfate i biosynthesis, precursor 1 => H+ + udp c9h11n2o12p2 + keratan sulfate i biosynthesis, precursor 2  (Golgi apparatus)
   Genes: B3gnt2 or B3gnt4 or B4gat1 or B3gnt7 or B3gntl1 or B3gnt3 or B3gnt8 or B3gnt9

25. beta-N-acetylglucosaminylglycopeptide beta-1,4-galactosyltransferase, Golgi
   udpgalactose + keratan sulfate i biosynthesis, precursor 2 => H+ + udp c9h11n2o12p2 + keratan sulfate i biosynthesis, precursor 3  (Golgi apparatus)
   Genes: B4galt5 or B4galt1 or B4galt3 or B4galt2 or B4galt4

26. N-acetyllactosaminide beta-1,3-N-acetylglucosaminyltransferase, Golgi apparatus
   udp-n-acetyl-d-glucosamine + keratan sulfate i biosynthesis, precursor 3 => H+ + udp c9h11n2o12p2 + keratan sulfate i biosynthesis, precursor 4  (Golgi apparatus)
   Genes: B3gnt2 or B3gnt4 or B4gat1 or B3gnt7 or B3gntl1 or B3gnt3 or B3gnt8 or B3gnt9

27. galactose/N-acetylglucosamine 6-O-sulfotransferase, Golgi apparatus
   keratan sulfate i biosynthesis, precursor 4 + 3'-phosphoadenosine 5'-phosphosulfate; (2r,3s,4r,5r)-5-(6-amino-9h-purin-9-yl)-4-hydroxy-2-({[(sulfonatooxy)phosphinato]oxy}methyl)oxolan-3-yl phosphate => H+ + keratan sulfate i biosynthesis, precursor 5 + adenosine 3',5'-bismonophosphate  (Golgi apparatus)
   Genes: Chst2 or Chst4 or Chst6

28. beta-N-acetylglucosaminylglycopeptide beta-1,4-galactosyltransferase, Golgi
   udpgalactose + keratan sulfate i biosynthesis, precursor 5 => H+ + udp c9h11n2o12p2 + keratan sulfate i biosynthesis, precursor 6  (Golgi apparatus)
   Genes: B4galt5 or B4galt1 or B4galt3 or B4galt2 or B4galt4

29. N-acetyllactosaminide beta-1,3-N-acetylglucosaminyltransferase, Golgi apparatus
   udp-n-acetyl-d-glucosamine + keratan sulfate i biosynthesis, precursor 6 => H+ + udp c9h11n2o12p2 + keratan sulfate i biosynthesis, precursor 7  (Golgi apparatus)
   Genes: B3gnt2 or B3gnt4 or B4gat1 or B3gnt7 or B3gntl1 or B3gnt3 or B3gnt8 or B3gnt9

30. galactose/N-acetylglucosamine 6-O-sulfotransferase, Golgi apparatus
   keratan sulfate i biosynthesis, precursor 7 + 3'-phosphoadenosine 5'-phosphosulfate; (2r,3s,4r,5r)-5-(6-amino-9h-purin-9-yl)-4-hydroxy-2-({[(sulfonatooxy)phosphinato]oxy}methyl)oxolan-3-yl phosphate => H+ + keratan sulfate i biosynthesis, precursor 8 + adenosine 3',5'-bismonophosphate  (Golgi apparatus)
   Genes: Chst2 or Chst4 or Chst6

31. beta-N-acetylglucosaminylglycopeptide beta-1,4-galactosyltransferase, Golgi
   udpgalactose + keratan sulfate i biosynthesis, precursor 8 => H+ + udp c9h11n2o12p2 + keratan sulfate i biosynthesis, precursor 9  (Golgi apparatus)
   Genes: B4galt5 or B4galt1 or B4galt3 or B4galt2 or B4galt4

32. N-acetyllactosaminide beta-1,3-N-acetylglucosaminyltransferase, Golgi apparatus
   udp-n-acetyl-d-glucosamine + keratan sulfate i biosynthesis, precursor 9 => H+ + udp c9h11n2o12p2 + keratan sulfate i biosynthesis, precursor 10  (Golgi apparatus)
   Genes: B3gnt2 or B3gnt4 or B4gat1 or B3gnt7 or B3gntl1 or B3gnt3 or B3gnt8 or B3gnt9

33. galactose/N-acetylglucosamine 6-O-sulfotransferase, Golgi apparatus
   keratan sulfate i biosynthesis, precursor 10 + 3'-phosphoadenosine 5'-phosphosulfate; (2r,3s,4r,5r)-5-(6-amino-9h-purin-9-yl)-4-hydroxy-2-({[(sulfonatooxy)phosphinato]oxy}methyl)oxolan-3-yl phosphate => H+ + keratan sulfate i biosynthesis, precursor 11 + adenosine 3',5'-bismonophosphate  (Golgi apparatus)
   Genes: Chst2 or Chst4 or Chst6

34. beta-N-acetylglucosaminylglycopeptide beta-1,4-galactosyltransferase, Golgi
   udpgalactose + keratan sulfate i biosynthesis, precursor 11 => H+ + udp c9h11n2o12p2 + keratan sulfate i biosynthesis, precursor 12  (Golgi apparatus)
   Genes: B4galt5 or B4galt1 or B4galt3 or B4galt2 or B4galt4

35. N-acetyllactosaminide beta-1,3-N-acetylglucosaminyltransferase, Golgi apparatus
   udp-n-acetyl-d-glucosamine + keratan sulfate i biosynthesis, precursor 12 => H+ + udp c9h11n2o12p2 + keratan sulfate i biosynthesis, precursor 13  (Golgi apparatus)
   Genes: B3gnt2 or B3gnt4 or B4gat1 or B3gnt7 or B3gntl1 or B3gnt3 or B3gnt8 or B3gnt9

36. galactose/N-acetylglucosamine 6-O-sulfotransferase, Golgi apparatus
   keratan sulfate i biosynthesis, precursor 13 + 3'-phosphoadenosine 5'-phosphosulfate; (2r,3s,4r,5r)-5-(6-amino-9h-purin-9-yl)-4-hydroxy-2-({[(sulfonatooxy)phosphinato]oxy}methyl)oxolan-3-yl phosphate => H+ + keratan sulfate i biosynthesis, precursor 14 + adenosine 3',5'-bismonophosphate  (Golgi apparatus)
   Genes: Chst2 or Chst4 or Chst6

37. beta-N-acetylglucosaminylglycopeptide beta-1,4-galactosyltransferase, Golgi
   udpgalactose + keratan sulfate i biosynthesis, precursor 14 => H+ + udp c9h11n2o12p2 + keratan sulfate i biosynthesis, precursor 15  (Golgi apparatus)
   Genes: B4galt5 or B4galt1 or B4galt3 or B4galt2 or B4galt4

38. N-acetyllactosaminide beta-1,3-N-acetylglucosaminyltransferase, Golgi apparatus
   udp-n-acetyl-d-glucosamine + keratan sulfate i biosynthesis, precursor 15 => H+ + udp c9h11n2o12p2 + keratan sulfate i biosynthesis, precursor 16  (Golgi apparatus)
   Genes: B3gnt2 or B3gnt4 or B4gat1 or B3gnt7 or B3gntl1 or B3gnt3 or B3gnt8 or B3gnt9

39. galactose/N-acetylglucosamine 6-O-sulfotransferase, Golgi apparatus
   keratan sulfate i biosynthesis, precursor 16 + 3'-phosphoadenosine 5'-phosphosulfate; (2r,3s,4r,5r)-5-(6-amino-9h-purin-9-yl)-4-hydroxy-2-({[(sulfonatooxy)phosphinato]oxy}methyl)oxolan-3-yl phosphate => H+ + keratan sulfate i biosynthesis, precursor 17 + adenosine 3',5'-bismonophosphate  (Golgi apparatus)
   Genes: Chst2 or Chst4 or Chst6

40. beta-N-acetylglucosaminylglycopeptide beta-1,4-galactosyltransferase, Golgi
   udpgalactose + keratan sulfate i biosynthesis, precursor 17 => H+ + udp c9h11n2o12p2 + keratan sulfate i biosynthesis, precursor 18  (Golgi apparatus)
   Genes: B4galt5 or B4galt1 or B4galt3 or B4galt2 or B4galt4

41. N-acetyllactosaminide beta-1,3-N-acetylglucosaminyltransferase, Golgi apparatus
   udp-n-acetyl-d-glucosamine + keratan sulfate i biosynthesis, precursor 18 => H+ + udp c9h11n2o12p2 + keratan sulfate i biosynthesis, precursor 19  (Golgi apparatus)
   Genes: B3gnt2 or B3gnt4 or B4gat1 or B3gnt7 or B3gntl1 or B3gnt3 or B3gnt8 or B3gnt9

42. galactose/N-acetylglucosamine 6-O-sulfotransferase, Golgi apparatus
   keratan sulfate i biosynthesis, precursor 19 + 3'-phosphoadenosine 5'-phosphosulfate; (2r,3s,4r,5r)-5-(6-amino-9h-purin-9-yl)-4-hydroxy-2-({[(sulfonatooxy)phosphinato]oxy}methyl)oxolan-3-yl phosphate => H+ + keratan sulfate i biosynthesis, precursor 20 + adenosine 3',5'-bismonophosphate  (Golgi apparatus)
   Genes: Chst2 or Chst4 or Chst6

43. beta-N-acetylglucosaminylglycopeptide beta-1,4-galactosyltransferase, Golgi
   udpgalactose + keratan sulfate i biosynthesis, precursor 20 => H+ + udp c9h11n2o12p2 + keratan sulfate i biosynthesis, precursor 21  (Golgi apparatus)
   Genes: B4galt5 or B4galt1 or B4galt3 or B4galt2 or B4galt4

44. N-acetyllactosaminide beta-1,3-N-acetylglucosaminyltransferase, Golgi apparatus
   udp-n-acetyl-d-glucosamine + keratan sulfate i biosynthesis, precursor 21 => H+ + udp c9h11n2o12p2 + keratan sulfate i biosynthesis, precursor 22  (Golgi apparatus)
   Genes: B3gnt2 or B3gnt4 or B4gat1 or B3gnt7 or B3gntl1 or B3gnt3 or B3gnt8 or B3gnt9

45. galactose/N-acetylglucosamine 6-O-sulfotransferase, Golgi apparatus
   keratan sulfate i biosynthesis, precursor 22 + 3'-phosphoadenosine 5'-phosphosulfate; (2r,3s,4r,5r)-5-(6-amino-9h-purin-9-yl)-4-hydroxy-2-({[(sulfonatooxy)phosphinato]oxy}methyl)oxolan-3-yl phosphate => H+ + keratan sulfate i biosynthesis, precursor 23 + adenosine 3',5'-bismonophosphate  (Golgi apparatus)
   Genes: Chst2 or Chst4 or Chst6

46. beta-N-acetylglucosaminylglycopeptide beta-1,4-galactosyltransferase, Golgi
   udpgalactose + keratan sulfate i biosynthesis, precursor 23 => H+ + udp c9h11n2o12p2 + keratan sulfate i biosynthesis, precursor 24  (Golgi apparatus)
   Genes: B4galt5 or B4galt1 or B4galt3 or B4galt2 or B4galt4

47. N-acetyllactosaminide beta-1,3-N-acetylglucosaminyltransferase, Golgi apparatus
   udp-n-acetyl-d-glucosamine + keratan sulfate i biosynthesis, precursor 24 => H+ + udp c9h11n2o12p2 + keratan sulfate i biosynthesis, precursor 25  (Golgi apparatus)
   Genes: B3gnt2 or B3gnt4 or B4gat1 or B3gnt7 or B3gntl1 or B3gnt3 or B3gnt8 or B3gnt9

48. galactose/N-acetylglucosamine 6-O-sulfotransferase, Golgi apparatus
   keratan sulfate i biosynthesis, precursor 25 + 3'-phosphoadenosine 5'-phosphosulfate; (2r,3s,4r,5r)-5-(6-amino-9h-purin-9-yl)-4-hydroxy-2-({[(sulfonatooxy)phosphinato]oxy}methyl)oxolan-3-yl phosphate => H+ + keratan sulfate i biosynthesis, precursor 26 + adenosine 3',5'-bismonophosphate  (Golgi apparatus)
   Genes: Chst2 or Chst4 or Chst6

49. beta-N-acetylglucosaminylglycopeptide beta-1,4-galactosyltransferase, Golgi
   udpgalactose + keratan sulfate i biosynthesis, precursor 26 => H+ + udp c9h11n2o12p2 + keratan sulfate i biosynthesis, precursor 27  (Golgi apparatus)
   Genes: B4galt5 or B4galt1 or B4galt3 or B4galt2 or B4galt4

50. N-acetyllactosaminide beta-1,3-N-acetylglucosaminyltransferase, Golgi apparatus
   udp-n-acetyl-d-glucosamine + keratan sulfate i biosynthesis, precursor 27 => H+ + udp c9h11n2o12p2 + keratan sulfate i biosynthesis, precursor 28  (Golgi apparatus)
   Genes: B3gnt2 or B3gnt4 or B4gat1 or B3gnt7 or B3gntl1 or B3gnt3 or B3gnt8 or B3gnt9

51. galactose/N-acetylglucosamine 6-O-sulfotransferase, Golgi apparatus
   keratan sulfate i biosynthesis, precursor 28 + 3'-phosphoadenosine 5'-phosphosulfate; (2r,3s,4r,5r)-5-(6-amino-9h-purin-9-yl)-4-hydroxy-2-({[(sulfonatooxy)phosphinato]oxy}methyl)oxolan-3-yl phosphate => H+ + keratan sulfate i biosynthesis, precursor 29 + adenosine 3',5'-bismonophosphate  (Golgi apparatus)
   Genes: Chst2 or Chst4 or Chst6

52. beta-N-acetylglucosaminylglycopeptide beta-1,4-galactosyltransferase, Golgi
   udpgalactose + keratan sulfate i biosynthesis, precursor 29 => H+ + udp c9h11n2o12p2 + keratan sulfate i biosynthesis, precursor 30  (Golgi apparatus)
   Genes: B4galt5 or B4galt1 or B4galt3 or B4galt2 or B4galt4

53. N-acetyllactosaminide beta-1,3-N-acetylglucosaminyltransferase, Golgi apparatus
   udp-n-acetyl-d-glucosamine + keratan sulfate i biosynthesis, precursor 30 => H+ + udp c9h11n2o12p2 + keratan sulfate i biosynthesis, precursor 31  (Golgi apparatus)
   Genes: B3gnt2 or B3gnt4 or B4gat1 or B3gnt7 or B3gntl1 or B3gnt3 or B3gnt8 or B3gnt9

54. galactose/N-acetylglucosamine 6-O-sulfotransferase, Golgi apparatus
   keratan sulfate i biosynthesis, precursor 31 + 3'-phosphoadenosine 5'-phosphosulfate; (2r,3s,4r,5r)-5-(6-amino-9h-purin-9-yl)-4-hydroxy-2-({[(sulfonatooxy)phosphinato]oxy}methyl)oxolan-3-yl phosphate => H+ + keratan sulfate i biosynthesis, precursor 32 + adenosine 3',5'-bismonophosphate  (Golgi apparatus)
   Genes: Chst2 or Chst4 or Chst6

55. beta-N-acetylglucosaminylglycopeptide beta-1,4-galactosyltransferase, Golgi
   udpgalactose + keratan sulfate i biosynthesis, precursor 32 => H+ + udp c9h11n2o12p2 + keratan sulfate i biosynthesis, precursor 33  (Golgi apparatus)
   Genes: B4galt5 or B4galt1 or B4galt3 or B4galt2 or B4galt4

56. N-acetyllactosaminide beta-1,3-N-acetylglucosaminyltransferase, Golgi apparatus
   udp-n-acetyl-d-glucosamine + keratan sulfate i biosynthesis, precursor 33 => H+ + udp c9h11n2o12p2 + keratan sulfate i biosynthesis, precursor 34  (Golgi apparatus)
   Genes: B3gnt2 or B3gnt4 or B4gat1 or B3gnt7 or B3gntl1 or B3gnt3 or B3gnt8 or B3gnt9

57. galactose/N-acetylglucosamine 6-O-sulfotransferase, Golgi apparatus
   keratan sulfate i biosynthesis, precursor 34 + 3'-phosphoadenosine 5'-phosphosulfate; (2r,3s,4r,5r)-5-(6-amino-9h-purin-9-yl)-4-hydroxy-2-({[(sulfonatooxy)phosphinato]oxy}methyl)oxolan-3-yl phosphate => H+ + keratan sulfate i biosynthesis, precursor 35 + adenosine 3',5'-bismonophosphate  (Golgi apparatus)
   Genes: Chst2 or Chst4 or Chst6

58. beta-N-acetylglucosaminylglycopeptide beta-1,4-galactosyltransferase, Golgi
   udpgalactose + keratan sulfate i biosynthesis, precursor 35 => H+ + udp c9h11n2o12p2 + keratan sulfate i biosynthesis, precursor 36  (Golgi apparatus)
   Genes: B4galt5 or B4galt1 or B4galt3 or B4galt2 or B4galt4

59. galactose/N-acetylglucosamine 6-O-sulfotransferase, Golgi apparatus
   keratan sulfate i biosynthesis, precursor 36 + 3'-phosphoadenosine 5'-phosphosulfate; (2r,3s,4r,5r)-5-(6-amino-9h-purin-9-yl)-4-hydroxy-2-({[(sulfonatooxy)phosphinato]oxy}methyl)oxolan-3-yl phosphate => H+ + adenosine 3',5'-bismonophosphate + keratan sulfate i  (Golgi apparatus)
   Genes: Chst1 or Chst3